A KEGG organism pathway
Organism: Vibrio cholerae O1 MJ-1236 (Prokaryotes > Bacteria > other Gammaproteobacteria > Vibrio)
Projected from a reference pathway through KEGG orthologs, so not all of it need apply to this organism.

Reaction sequence 1:
(1) L-Aspartate => 4-Phospho-L-aspartate. ATP + L-Aspartate <=> ADP + 4-Phospho-L-aspartate (R00480, EC 2.7.2.4). Catalysed by aspartate kinase: VCD_000502, VCD_001058, VCD_001232; bifunctional aspartokinase / homoserine dehydrogenase 1: VCD_001985; bifunctional aspartokinase / homoserine dehydrogenase 2: VCD_001684.
(2) 4-Phospho-L-aspartate => L-Aspartate 4-semialdehyde. L-Aspartate 4-semialdehyde + Orthophosphate + NADP+ <=> 4-Phospho-L-aspartate + NADPH + H+ (R02291, EC 1.2.1.11). Catalysed by aspartate-semialdehyde dehydrogenase: VCD_002262, VCD_002331.
(3) L-Aspartate 4-semialdehyde => (2S,4S)-4-Hydroxy-2,3,4,5-tetrahydrodipicolinate. L-Aspartate 4-semialdehyde + Pyruvate <=> (2S,4S)-4-Hydroxy-2,3,4,5-tetrahydrodipicolinate + H2O (R10147, EC 4.3.3.7). Catalysed by 4-hydroxy-tetrahydrodipicolinate synthase: VCD_002217.
(4) (2S,4S)-4-Hydroxy-2,3,4,5-tetrahydrodipicolinate => 2,3,4,5-Tetrahydrodipicolinate. 2,3,4,5-Tetrahydrodipicolinate + NAD+ + H2O <=> (2S,4S)-4-Hydroxy-2,3,4,5-tetrahydrodipicolinate + NADH + H+ (R04198, EC 1.17.1.8). Catalysed by 4-hydroxy-tetrahydrodipicolinate reductase: VCD_001961. Alternatively: 2,3,4,5-Tetrahydrodipicolinate + NADP+ + H2O <=> (2S,4S)-4-Hydroxy-2,3,4,5-tetrahydrodipicolinate + NADPH + H+ (R04199, EC 1.17.1.8). Catalysed by 4-hydroxy-tetrahydrodipicolinate reductase: VCD_001961.
(5) 2,3,4,5-Tetrahydrodipicolinate => N-Succinyl-2-L-amino-6-oxoheptanedioate. Succinyl-CoA + 2,3,4,5-Tetrahydrodipicolinate + H2O <=> CoA + N-Succinyl-2-L-amino-6-oxoheptanedioate (R04365, EC 2.3.1.117). Catalysed by 2,3,4,5-tetrahydropyridine-2,6-dicarboxylate N-succinyltransferase: VCD_002019.
(6) N-Succinyl-2-L-amino-6-oxoheptanedioate <=> N-Succinyl-LL-2,6-diaminoheptanedioate. N-Succinyl-LL-2,6-diaminoheptanedioate + 2-Oxoglutarate <=> N-Succinyl-2-L-amino-6-oxoheptanedioate + L-Glutamate (R04475, EC 2.6.1.17). Catalysed by acetylornithine/N-succinyldiaminopimelate aminotransferase: VCD_001745.
(7) N-Succinyl-LL-2,6-diaminoheptanedioate => LL-2,6-Diaminoheptanedioate. N-Succinyl-LL-2,6-diaminoheptanedioate + H2O <=> Succinate + LL-2,6-Diaminoheptanedioate (R02734, EC 3.5.1.18). Catalysed by succinyl-diaminopimelate desuccinylase: VCD_002221.
(8) LL-2,6-Diaminoheptanedioate <=> meso-2,6-Diaminoheptanedioate (R02735, EC 5.1.1.7). Catalysed by diaminopimelate epimerase: VCD_001586.
(9) meso-2,6-Diaminoheptanedioate => L-Lysine. meso-2,6-Diaminoheptanedioate <=> L-Lysine + CO2 (R00451, EC 4.1.1.20). Catalysed by diaminopimelate decarboxylase: VCD_001585.

Further reactions:
  meso-2,6-Diaminoheptanedioate => UDP-N-acetylmuramoyl-L-alanyl-gamma-D-glutamyl-meso-2,6-diaminopimelate. ATP + UDP-N-acetylmuramoyl-L-alanyl-D-glutamate + meso-2,6-Diaminoheptanedioate <=> ADP + Orthophosphate + UDP-N-acetylmuramoyl-L-alanyl-gamma-D-glutamyl-meso-2,6-diaminopimelate (R02788, EC 6.3.2.13). Catalysed by UDP-N-acetylmuramoyl-L-alanyl-D-glutamate--2,6-diaminopimelate ligase: VCD_001947.
  UDP-N-acetylmuramoyl-L-alanyl-gamma-D-glutamyl-meso-2,6-diaminopimelate => UDP-N-acetylmuramoyl-L-alanyl-D-glutamyl-6-carboxy-L-lysyl-D-alanyl-D-alanine. ATP + UDP-N-acetylmuramoyl-L-alanyl-gamma-D-glutamyl-meso-2,6-diaminopimelate + D-Alanyl-D-alanine <=> ADP + Orthophosphate + UDP-N-acetylmuramoyl-L-alanyl-D-glutamyl-6-carboxy-L-lysyl-D-alanyl-D-alanine (R04617, EC 6.3.2.10). Catalysed by UDP-N-acetylmuramoyl-tripeptide--D-alanyl-D-alanine ligase: VCD_001948.
  L-Homoserine <=> L-Aspartate 4-semialdehyde. L-Homoserine + NAD+ <=> L-Aspartate 4-semialdehyde + NADH + H+ (R01773, EC 1.1.1.3). Catalysed by bifunctional aspartokinase / homoserine dehydrogenase 1: VCD_001985; bifunctional aspartokinase / homoserine dehydrogenase 2: VCD_001684.
  L-Homoserine <=> L-Aspartate 4-semialdehyde. L-Homoserine + NADP+ <=> L-Aspartate 4-semialdehyde + NADPH + H+ (R01775, EC 1.1.1.3). Catalysed by bifunctional aspartokinase / homoserine dehydrogenase 1: VCD_001985; bifunctional aspartokinase / homoserine dehydrogenase 2: VCD_001684.

Compounds on the reference map, across all species:
Acetyl-CoA; 2-Oxoglutarate; L-Lysine; L-Aspartate; L-Homoserine; 2-Oxoadipate; L-Aspartate 4-semialdehyde; N6-(L-1,3-Dicarboxypropyl)-L-lysine; LL-2,6-Diaminoheptanedioate; meso-2,6-Diaminoheptanedioate; L-2-Aminoadipate; (R)-2-Hydroxybutane-1,2,4-tricarboxylate; 4-Phospho-L-aspartate; L-2-Amino-6-oxoheptanedioate; 2,3,4,5-Tetrahydrodipicolinate; (Z)-But-1-ene-1,2,4-tricarboxylate; L-2-Aminoadipate 6-semialdehyde; N6-Acetyl-LL-2,6-diaminoheptanedioate; N-Succinyl-LL-2,6-diaminoheptanedioate; N-Succinyl-2-L-amino-6-oxoheptanedioate; UDP-N-acetylmuramoyl-L-alanyl-gamma-D-glutamyl-meso-2,6-diaminopimelate; UDP-N-acetylmuramoyl-L-alanyl-D-glutamyl-6-carboxy-L-lysyl-D-alanyl-D-alanine; alpha-Aminoadipoyl-S-acyl enzyme; N-Acetyl-L-2-amino-6-oxopimelate; L-2-Aminoadipate adenylate; Homoisocitrate; L-Pyrrolysine; LysW-gamma-L-alpha-aminoadipate; LysW-gamma-L-alpha-aminoadipyl 6-phosphate; LysW-gamma-L-alpha-aminoadipate 6-semialdehyde; LysW-gamma-L-lysine; (2S,4S)-4-Hydroxy-2,3,4,5-tetrahydrodipicolinate; (2R,3R)-3-Methylornithine; (2R,3R)-3-Methylornithinyl-N6-lysine; (2R,3R)-3-Methylglutamyl-5-semialdehyde-N6-lysine

This pathway is Lysine biosynthesis - Vibrio cholerae O1 MJ-1236.
KEGG pathway vcj00300
Class: Metabolism > Amino acid metabolism

Modules complete in this genome:
  Lysine biosynthesis, succinyl-DAP pathway, aspartate => lysine (M00016)

Related pathways:
  Glycolysis / Gluconeogenesis; Citrate cycle (TCA cycle); Alanine, aspartate and glutamate metabolism; Glycine, serine and threonine metabolism; Lysine degradation; Peptidoglycan biosynthesis; Pyruvate metabolism
